One subsystem of Model Exported from COBRA Toolbox (hongzhonglu/yeast_GEM_multi_omics_analysis), a genome-scale metabolic model of Saccharomyces cerevisiae S288C: 16 reactions and 23 genes.

- acetate + ATP + CoA -> acetyl-CoA + AMP + diphosphate in the cytoplasm. acetyl-CoA synthetase, encoded by ACS1 [YAL054C] or ACS2 [YLR153C].
- acetaldehyde + H2O + NADP(+) -> acetate + 2 H+ + NADPH in the cytoplasm. aldehyde dehydrogenase (acetylaldehyde, NADP), encoded by ALD5 [YER073W] or ALD4 [YOR374W].
- acetate + succinyl-CoA <-> acetyl-CoA + succinate in the cytoplasm. succinyl-CoA:acetate CoA transferase, encoded by ACH1 [YBL015W].
- acetyl-CoA + H2O -> acetate + CoA + H+ in the cytoplasm. acetyl-CoA hydrolase, encoded by ACH1 [YBL015W].
- 2-oxoglutarate + acetyl-CoA + H2O -> CoA + H+ + homocitrate in the cytoplasm. homocitrate synthase, encoded by LYS21 [YDL131W] or LYS20 [YDL182W]. MetaNetX ID curated (PR #220)
- 2-oxoglutarate + acetyl-CoA + H2O -> CoA + H+ + homocitrate in the cytoplasm. homocitrate synthase, encoded by LYS21 [YDL131W] or LYS20 [YDL182W]. MetaNetX ID curated (PR #220)
- (S)-malate + NADP(+) -> CO2 + NADPH + pyruvate in the cytoplasm. malic enzyme (NADP), encoded by MAE1 [YKL029C].
- pyruvate + 2-hydroxyglutarate -> (R)-lactate + 2-oxoglutarate in the cytoplasm. (R)-2-hydroxyglutarate:pyruvate oxidoreductase, encoded by DLD2 [YDL178W] or DLD3 [YEL071W].
- (R)-lactate + 2 ferricytochrome c -> 2 ferrocytochrome c + pyruvate in the cytoplasm. (R)-lactate:ferricytochrome-c 2-oxidoreductase, encoded by (DLD2 [YDL178W] and CYC7 [YEL039C]) or (DLD2 [YDL178W] and CYC1 [YJR048W]). MetaNetX ID curated (PR #220)
- (R)-S-lactoylglutathione + H2O -> (R)-lactate + glutathione + H+ in the cytoplasm. hydroxyacylglutathione hydrolase, encoded by GLO2 [YDR272W].
- (R)-lactate + H+ <-> H2O + methylglyoxal in the cytoplasm. (R)-lactate hydro-lyase, encoded by HSP31 [YDR533C] or SNO4 [YMR322C] or HSP33 [YOR391C] or HSP32 [YPL280W]. added after new annotation (PR #142)
- H+ + methylglyoxal + NADPH -> (S)-lactaldehyde + NADP(+) in the cytoplasm. L-lactaldehyde:NADP+ 1-oxidoreductase, encoded by GRE3 [YHR104W] or GRE2 [YOL151W].
- (S)-lactaldehyde + H2O + NAD -> (S)-lactate + 2 H+ + NADH in the cytoplasm. lactaldehyde dehydrogenase, encoded by GRE2 [YOL151W].
- glutathione + methylglyoxal -> (R)-S-lactoylglutathione in the cytoplasm. lactoylglutathione lyase, encoded by GLO1 [YML004C].
- ATP + bicarbonate + pyruvate -> ADP + H+ + oxaloacetate + phosphate in the cytoplasm. pyruvate carboxylase, encoded by PYC2 [YBR218C] or PYC1 [YGL062W].
- H+ + oxaloacetate -> CO2 + pyruvate in the cytoplasm. oxaloacetate carboxy-lyase (pyruvate-forming), encoded by YER010C. added after new annotation (PR #142)

Genes: DLD2, CYC7, CYC1, ACH1, ACS1, ACS2, ALD5, ALD4, LYS21, LYS20, GLO2, GRE3, GRE2, GLO1, MAE1, PYC2, PYC1, YER010C, HSP31, SNO4, HSP33, HSP32, DLD3

Subsystem: Pyruvate metabolism